One subsystem of bin6.mdl (vicru93/Community-scale-metabolic-modelling-in-AD), a genome-scale metabolic model of an organism or community that the file does not name: 14 reactions and 22 genes.
The model file names no subsystems; reactions are grouped by the subsystem or pathway that their identifiers have in BiGG, VMH, KEGG or MetaCyc, so a group may be only a fragment of its pathway.

- ATP + D-Ribose -> ADP + H+ + ribose-5-phosphate in the cytosol. ATP:D-ribose 5-phosphotransferase (EC 2.7.1.15), encoded by bin6_SPAdes_re-assembly_contigs.fa_assembly.RAST.CDS.1660 and bin6_SPAdes_re-assembly_contigs.fa_assembly.RAST.CDS.1660_mRNA.
- ribose-5-phosphate <-> D-Ribulose5-phosphate in the cytosol. D-ribose-5-phosphate aldose-ketose-isomerase (EC 5.3.1.6), encoded by bin6_SPAdes_re-assembly_contigs.fa_assembly.RAST.CDS.1309 and bin6_SPAdes_re-assembly_contigs.fa_assembly.RAST.CDS.1309_mRNA.
- ATP + ribose-5-phosphate <-> AMP + H+ + PRPP in the cytosol. ATP:D-ribose-5-phosphate diphosphotransferase (EC 2.7.6.1), encoded by bin6_SPAdes_re-assembly_contigs.fa_assembly.RAST.CDS.946 and bin6_SPAdes_re-assembly_contigs.fa_assembly.RAST.CDS.946_mRNA.
- Glyceraldehyde3-phosphate + Sedoheptulose7-phosphate <-> ribose-5-phosphate + D-Xylulose5-phosphate in the cytosol. Sedoheptulose-7-phosphate:D-glyceraldehyde-3-phosphate glycolaldehyde transferase (EC 2.2.1.1), encoded by bin6_SPAdes_re-assembly_contigs.fa_assembly.RAST.CDS.280_mRNA and bin6_SPAdes_re-assembly_contigs.fa_assembly.RAST.CDS.280.
- Ribose 1-phosphate <-> ribose-5-phosphate in the cytosol. D-Ribose 1,5-phosphomutase (EC 5.4.2.2, 5.4.2.7), encoded by bin6_SPAdes_re-assembly_contigs.fa_assembly.RAST.CDS.873_mRNA and bin6_SPAdes_re-assembly_contigs.fa_assembly.RAST.CDS.873.
- ATP + 2-keto-3-deoxygluconate -> ADP + H+ + 2-Keto-3-deoxy-6-phosphogluconate in the cytosol. ATP:2-dehydro-3-deoxy-D-gluconate 6-phosphotransferase (EC 2.7.1.45, 2.7.1.178), encoded by bin6_SPAdes_re-assembly_contigs.fa_assembly.RAST.CDS.884 and bin6_SPAdes_re-assembly_contigs.fa_assembly.RAST.CDS.551 and bin6_SPAdes_re-assembly_contigs.fa_assembly.RAST.CDS.551_mRNA and bin6_SPAdes_re-assembly_contigs.fa_assembly.RAST.CDS.884_mRNA.
- 2-Keto-3-deoxy-6-phosphogluconate -> Pyruvate + Glyceraldehyde3-phosphate in the cytosol. 2-dehydro-3-deoxy-D-gluconate-6-phosphate D-glyceraldehyde-3-phosphate-lyase (EC 4.1.2.-, 4.1.2.14), encoded by bin6_SPAdes_re-assembly_contigs.fa_assembly.RAST.CDS.550.
- 2-keto-3-deoxygluconate <-> Pyruvate + D-Glyceraldehyde in the cytosol. 2-dehydro-3-deoxy-D-gluconate D-glyceraldehyde-lyase (pyruvate-forming) (EC 4.1.2.-, 4.1.2.51), encoded by bin6_SPAdes_re-assembly_contigs.fa_assembly.RAST.CDS.550.
- deoxyribose-5-phosphate <-> Acetaldehyde + Glyceraldehyde3-phosphate in the cytosol. 2-deoxy-D-ribose-5-phosphate acetaldehyde-lyase (D-glyceraldehyde-3-phosphate-forming) (EC 4.1.2.4), encoded by bin6_SPAdes_re-assembly_contigs.fa_assembly.RAST.CDS.1494 and bin6_SPAdes_re-assembly_contigs.fa_assembly.RAST.CDS.1494_mRNA.
- deoxyribose-1-phosphate <-> deoxyribose-5-phosphate in the cytosol. 2-Deoxy-D-ribose 1-phosphate 1,5-phosphomutase (EC 5.4.2.7), encoded by bin6_SPAdes_re-assembly_contigs.fa_assembly.RAST.CDS.873_mRNA and bin6_SPAdes_re-assembly_contigs.fa_assembly.RAST.CDS.873.
- ADP + H+ + deoxyribose-5-phosphate <-> ATP + Thyminose in the cytosol. Deoxyribokinase (EC 2.7.1.15), encoded by bin6_SPAdes_re-assembly_contigs.fa_assembly.RAST.CDS.1660 and bin6_SPAdes_re-assembly_contigs.fa_assembly.RAST.CDS.1660_mRNA.
- H2O + Gluconolactone -> H+ + GLCN in the cytosol. D-Glucono-1,5-lactone lactonohydrolase (EC 3.1.1.17), encoded by bin6_SPAdes_re-assembly_contigs.fa_assembly.RAST.CDS.575 and bin6_SPAdes_re-assembly_contigs.fa_assembly.RAST.CDS.575_mRNA.
- ATP + GLCN -> ADP + H+ + 6-Phospho-D-gluconate in the cytosol. ATP:D-Gluconate 6-phosphotransferase (EC 2.7.1.12), encoded by bin6_SPAdes_re-assembly_contigs.fa_assembly.RAST.CDS.832.
- NADP + 6-Phospho-D-gluconate -> NADPH + CO2 + D-Ribulose5-phosphate in the cytosol. 6-Phospho-D-gluconate:NADP+ 2-oxidoreductase (decarboxylating) (EC 1.1.1.44, 1.1.1.351), encoded by bin6_SPAdes_re-assembly_contigs.fa_assembly.RAST.CDS.885_mRNA and bin6_SPAdes_re-assembly_contigs.fa_assembly.RAST.CDS.885.

Genes: bin6_SPAdes_re-assembly_contigs.fa_assembly.RAST.CDS.550, bin6_SPAdes_re-assembly_contigs.fa_assembly.RAST.CDS.1309, bin6_SPAdes_re-assembly_contigs.fa_assembly.RAST.CDS.1309_mRNA, bin6_SPAdes_re-assembly_contigs.fa_assembly.RAST.CDS.1660, bin6_SPAdes_re-assembly_contigs.fa_assembly.RAST.CDS.1660_mRNA, bin6_SPAdes_re-assembly_contigs.fa_assembly.RAST.CDS.884, bin6_SPAdes_re-assembly_contigs.fa_assembly.RAST.CDS.551, bin6_SPAdes_re-assembly_contigs.fa_assembly.RAST.CDS.551_mRNA, bin6_SPAdes_re-assembly_contigs.fa_assembly.RAST.CDS.884_mRNA, bin6_SPAdes_re-assembly_contigs.fa_assembly.RAST.CDS.873_mRNA, bin6_SPAdes_re-assembly_contigs.fa_assembly.RAST.CDS.873, bin6_SPAdes_re-assembly_contigs.fa_assembly.RAST.CDS.1494, bin6_SPAdes_re-assembly_contigs.fa_assembly.RAST.CDS.1494_mRNA, bin6_SPAdes_re-assembly_contigs.fa_assembly.RAST.CDS.946, bin6_SPAdes_re-assembly_contigs.fa_assembly.RAST.CDS.946_mRNA, bin6_SPAdes_re-assembly_contigs.fa_assembly.RAST.CDS.885_mRNA, bin6_SPAdes_re-assembly_contigs.fa_assembly.RAST.CDS.885, bin6_SPAdes_re-assembly_contigs.fa_assembly.RAST.CDS.280_mRNA, bin6_SPAdes_re-assembly_contigs.fa_assembly.RAST.CDS.280, bin6_SPAdes_re-assembly_contigs.fa_assembly.RAST.CDS.832, bin6_SPAdes_re-assembly_contigs.fa_assembly.RAST.CDS.575, bin6_SPAdes_re-assembly_contigs.fa_assembly.RAST.CDS.575_mRNA

Subsystem: Pentose phosphate pathway